Pathway: Biosynthesis of amino acids - Bartonella krasnovii OE 1-1
KEGG pathway barn01230
Organism: Bartonella krasnovii OE 1-1 (Prokaryotes > Bacteria > Alphaproteobacteria > Bartonella)
Genes are placed on KEGG's reference pathway by orthology. The organism may not use every step.
Class: Pathway map

Lysine biosynthesis, succinyl-DAP pathway, aspartate => lysine (module M00016, complete in this genome):
1. L-Aspartate => 4-Phospho-L-aspartate. ATP + L-Aspartate <=> ADP + 4-Phospho-L-aspartate (R00480, EC 2.7.2.4). Catalysed by aspartate kinase: D1092_01125.
2. 4-Phospho-L-aspartate => L-Aspartate 4-semialdehyde. L-Aspartate 4-semialdehyde + Orthophosphate + NADP+ <=> 4-Phospho-L-aspartate + NADPH + H+ (R02291, EC 1.2.1.11). Catalysed by aspartate-semialdehyde dehydrogenase: D1092_06265.
3. L-Aspartate 4-semialdehyde => (2S,4S)-4-Hydroxy-2,3,4,5-tetrahydrodipicolinate. L-Aspartate 4-semialdehyde + Pyruvate <=> (2S,4S)-4-Hydroxy-2,3,4,5-tetrahydrodipicolinate + H2O (R10147, EC 4.3.3.7). Catalysed by 4-hydroxy-tetrahydrodipicolinate synthase: D1092_01955.
4. (2S,4S)-4-Hydroxy-2,3,4,5-tetrahydrodipicolinate => 2,3,4,5-Tetrahydrodipicolinate. 2,3,4,5-Tetrahydrodipicolinate + NAD+ + H2O <=> (2S,4S)-4-Hydroxy-2,3,4,5-tetrahydrodipicolinate + NADH + H+ (R04198, EC 1.17.1.8). Catalysed by 4-hydroxy-tetrahydrodipicolinate reductase: D1092_06570. Alternatively: 2,3,4,5-Tetrahydrodipicolinate + NADP+ + H2O <=> (2S,4S)-4-Hydroxy-2,3,4,5-tetrahydrodipicolinate + NADPH + H+ (R04199, EC 1.17.1.8). Catalysed by 4-hydroxy-tetrahydrodipicolinate reductase: D1092_06570.
5. 2,3,4,5-Tetrahydrodipicolinate => N-Succinyl-2-L-amino-6-oxoheptanedioate. Succinyl-CoA + 2,3,4,5-Tetrahydrodipicolinate + H2O <=> CoA + N-Succinyl-2-L-amino-6-oxoheptanedioate (R04365, EC 2.3.1.117). Catalysed by 2,3,4,5-tetrahydropyridine-2,6-dicarboxylate N-succinyltransferase: dapD (D1092_09015).
6. N-Succinyl-2-L-amino-6-oxoheptanedioate => N-Succinyl-LL-2,6-diaminoheptanedioate. N-Succinyl-LL-2,6-diaminoheptanedioate + 2-Oxoglutarate <=> N-Succinyl-2-L-amino-6-oxoheptanedioate + L-Glutamate (R04475, EC 2.6.1.17). Catalysed by acetylornithine/N-succinyldiaminopimelate aminotransferase: D1092_09185.
7. N-Succinyl-LL-2,6-diaminoheptanedioate => LL-2,6-Diaminoheptanedioate. N-Succinyl-LL-2,6-diaminoheptanedioate + H2O <=> Succinate + LL-2,6-Diaminoheptanedioate (R02734, EC 3.5.1.18). Catalysed by succinyl-diaminopimelate desuccinylase: dapE (D1092_08920).
8. LL-2,6-Diaminoheptanedioate <=> meso-2,6-Diaminoheptanedioate (R02735, EC 5.1.1.7). Catalysed by diaminopimelate epimerase: D1092_08635.
9. meso-2,6-Diaminoheptanedioate => L-Lysine. meso-2,6-Diaminoheptanedioate <=> L-Lysine + CO2 (R00451, EC 4.1.1.20). Catalysed by diaminopimelate decarboxylase: D1092_00990, rimL (D1092_01045), lysA (D1092_08425).

Shikimate pathway, phosphoenolpyruvate + erythrose-4P => chorismate (module M00022, complete in this genome):
1. Phosphoenolpyruvate + D-Erythrose 4-phosphate => 2-Dehydro-3-deoxy-D-arabino-heptonate 7-phosphate. Phosphoenolpyruvate + D-Erythrose 4-phosphate + H2O <=> 2-Dehydro-3-deoxy-D-arabino-heptonate 7-phosphate + Orthophosphate (R01826, EC 2.5.1.54). Catalysed by 3-deoxy-7-phosphoheptulonate synthase: D1092_03020.
2. 2-Dehydro-3-deoxy-D-arabino-heptonate 7-phosphate => 3-Dehydroquinate. 2-Dehydro-3-deoxy-D-arabino-heptonate 7-phosphate <=> 3-Dehydroquinate + Orthophosphate (R03083, EC 4.2.3.4). Catalysed by 3-dehydroquinate synthase: D1092_08535.
3. 3-Dehydroquinate => 3-Dehydroshikimate. 3-Dehydroquinate <=> 3-Dehydroshikimate + H2O (R03084, EC 4.2.1.10). Catalysed by 3-dehydroquinate dehydratase II: aroQ (D1092_00020).
4. 3-Dehydroshikimate => Shikimate. Shikimate + NADP+ <=> 3-Dehydroshikimate + NADPH + H+ (R02413, EC 1.1.1.25). Catalysed by shikimate dehydrogenase: D1092_08705.
5. Shikimate => Shikimate 3-phosphate. ATP + Shikimate <=> ADP + Shikimate 3-phosphate (R02412, EC 2.7.1.71). Catalysed by shikimate kinase: D1092_08530.
6. Shikimate 3-phosphate => 5-O-(1-Carboxyvinyl)-3-phosphoshikimate. Phosphoenolpyruvate + Shikimate 3-phosphate <=> Orthophosphate + 5-O-(1-Carboxyvinyl)-3-phosphoshikimate (R03460, EC 2.5.1.19). Catalysed by 3-phosphoshikimate 1-carboxyvinyltransferase: aroA (D1092_09060).
7. 5-O-(1-Carboxyvinyl)-3-phosphoshikimate => Chorismate. 5-O-(1-Carboxyvinyl)-3-phosphoshikimate <=> Chorismate + Orthophosphate (R01714, EC 4.2.3.5). Catalysed by chorismate synthase: aroC (D1092_01315).

Glycolysis, core module involving three-carbon compounds (module M00002, complete in this genome):
1. Glycerone phosphate <=> D-Glyceraldehyde 3-phosphate. D-Glyceraldehyde 3-phosphate <=> Glycerone phosphate (R01015, EC 5.3.1.1). Catalysed by triosephosphate isomerase (TIM): D1092_02290.
2. D-Glyceraldehyde 3-phosphate <=> 3-Phospho-D-glyceroyl phosphate. D-Glyceraldehyde 3-phosphate + Orthophosphate + NAD+ <=> 3-Phospho-D-glyceroyl phosphate + NADH + H+ (R01061, EC 1.2.1.12). Catalysed by glyceraldehyde 3-phosphate dehydrogenase (phosphorylating): gap (D1092_07755).
3. 3-Phospho-D-glyceroyl phosphate <=> 3-Phospho-D-glycerate. ATP + 3-Phospho-D-glycerate <=> ADP + 3-Phospho-D-glyceroyl phosphate (R01512, EC 2.7.2.3). Catalysed by phosphoglycerate kinase: D1092_07750.
4. 3-Phospho-D-glycerate <=> 2-Phospho-D-glycerate. 2-Phospho-D-glycerate <=> 3-Phospho-D-glycerate (R01518, EC 5.4.2.11). Catalysed by 2,3-bisphosphoglycerate-dependent phosphoglycerate mutase: D1092_06575.
5. 2-Phospho-D-glycerate <=> Phosphoenolpyruvate. 2-Phospho-D-glycerate <=> Phosphoenolpyruvate + H2O (R00658, EC 4.2.1.11). Catalysed by enolase 1/2/3: D1092_02310.
6. Phosphoenolpyruvate => Pyruvate. ATP + Pyruvate <=> ADP + Phosphoenolpyruvate (R00200, EC 2.7.1.40). Catalysed by pyruvate kinase: pyk (D1092_07775).

Threonine biosynthesis, aspartate => homoserine => threonine (module M00018, complete in this genome):
1. L-Aspartate => 4-Phospho-L-aspartate. Reaction R00480 (D1092_01125), as in step 1 of module M00016.
2. 4-Phospho-L-aspartate => L-Aspartate 4-semialdehyde. Reaction R02291 (D1092_06265), as in step 2 of module M00016.
3. L-Aspartate 4-semialdehyde => L-Homoserine. L-Homoserine + NAD+ <=> L-Aspartate 4-semialdehyde + NADH + H+ (R01773, EC 1.1.1.3). Catalysed by homoserine dehydrogenase: D1092_03295. Alternatively: L-Homoserine + NADP+ <=> L-Aspartate 4-semialdehyde + NADPH + H+ (R01775, EC 1.1.1.3). Catalysed by homoserine dehydrogenase: D1092_03295.
4. L-Homoserine => O-Phospho-L-homoserine. ATP + L-Homoserine <=> ADP + O-Phospho-L-homoserine (R01771, EC 2.7.1.39). Catalysed by homoserine kinase type II: D1092_01365.
5. O-Phospho-L-homoserine => L-Threonine. O-Phospho-L-homoserine + H2O <=> L-Threonine + Orthophosphate (R01466, EC 4.2.3.1). Catalysed by threonine synthase: D1092_01395.

Ornithine biosynthesis, glutamate => ornithine (module M00028, complete in this genome):
1. L-Glutamate => N-Acetyl-L-glutamate. Acetyl-CoA + L-Glutamate <=> CoA + N-Acetyl-L-glutamate (R00259, EC 2.3.1.1). Catalysed by glutamate N-acetyltransferase / amino-acid N-acetyltransferase: argJ (D1092_00465).
2. N-Acetyl-L-glutamate => N-Acetyl-L-glutamate 5-phosphate. ATP + N-Acetyl-L-glutamate <=> ADP + N-Acetyl-L-glutamate 5-phosphate (R02649, EC 2.7.2.8). Catalysed by acetylglutamate kinase: argB (D1092_09000).
3. N-Acetyl-L-glutamate 5-phosphate => N-Acetyl-L-glutamate 5-semialdehyde. N-Acetyl-L-glutamate 5-semialdehyde + Orthophosphate + NADP+ <=> N-Acetyl-L-glutamate 5-phosphate + NADPH + H+ (R03443, EC 1.2.1.38). Catalysed by N-acetyl-gamma-glutamyl-phosphate reductase: argC (D1092_04865).
4. N-Acetyl-L-glutamate 5-semialdehyde => N-Acetylornithine. N-Acetylornithine + 2-Oxoglutarate <=> N-Acetyl-L-glutamate 5-semialdehyde + L-Glutamate (R02283, EC 2.6.1.11). Catalysed by acetylornithine/N-succinyldiaminopimelate aminotransferase: D1092_09185.
5. N-Acetylornithine => L-Ornithine. N-Acetylornithine + L-Glutamate <=> L-Ornithine + N-Acetyl-L-glutamate (R02282, EC 2.3.1.35). Catalysed by glutamate N-acetyltransferase / amino-acid N-acetyltransferase: argJ.

Pentose phosphate pathway, non-oxidative phase, fructose-6P => ribose-5P (module M00007, complete in this genome):
1. D-Fructose 6-phosphate + D-Glyceraldehyde 3-phosphate <=> D-Erythrose 4-phosphate + D-Xylulose 5-phosphate (R01067, EC 2.2.1.1). Catalysed by transketolase: tkt (D1092_07760).
2. D-Erythrose 4-phosphate + D-Fructose 6-phosphate <=> Sedoheptulose 7-phosphate + D-Glyceraldehyde 3-phosphate. Sedoheptulose 7-phosphate + D-Glyceraldehyde 3-phosphate <=> D-Erythrose 4-phosphate + D-Fructose 6-phosphate (R08575, EC 2.2.1.2). Catalysed by transaldolase: fsa (D1092_07920).
3. Sedoheptulose 7-phosphate + D-Glyceraldehyde 3-phosphate <=> D-Ribose 5-phosphate + D-Xylulose 5-phosphate (R01641, EC 2.2.1.1). Catalysed by transketolase: tkt.
4. D-Xylulose 5-phosphate <=> D-Ribulose 5-phosphate. D-Ribulose 5-phosphate <=> D-Xylulose 5-phosphate (R01529, EC 5.1.3.1). Catalysed by ribulose-phosphate 3-epimerase: D1092_03445.
5. D-Ribulose 5-phosphate <=> D-Ribose 5-phosphate. D-Ribose 5-phosphate <=> D-Ribulose 5-phosphate (R01056, EC 5.3.1.6). Catalysed by ribose 5-phosphate isomerase A: rpiA (D1092_03005).

Citrate cycle, first carbon oxidation, oxaloacetate => 2-oxoglutarate (module M00010, complete in this genome):
1. Oxaloacetate + Acetyl-CoA => Citrate. Citrate + CoA <=> Acetyl-CoA + H2O + Oxaloacetate (R00351, EC 2.3.3.1). Catalysed by citrate synthase: gltA (D1092_02990).
2. Citrate => Isocitrate. Citrate <=> cis-Aconitate + H2O (R01325, EC 4.2.1.3). Catalysed by aconitate hydratase: acnA (D1092_09225). Then: Isocitrate <=> cis-Aconitate + H2O (R01900, EC 4.2.1.3). Catalysed by aconitate hydratase: acnA. Alternatively: Citrate <=> Isocitrate (R01324, EC 4.2.1.3). Catalysed by aconitate hydratase: acnA.
3. Isocitrate => 2-Oxoglutarate. Isocitrate + NADP+ <=> Oxalosuccinate + NADPH + H+ (R01899, EC 1.1.1.42). Catalysed by isocitrate dehydrogenase: D1092_03285. Then: Oxalosuccinate <=> 2-Oxoglutarate + CO2 (R00268, EC 1.1.1.42). Catalysed by isocitrate dehydrogenase: D1092_03285. Alternatively: Isocitrate + NADP+ <=> 2-Oxoglutarate + CO2 + NADPH + H+ (R00267, EC 1.1.1.42). Catalysed by isocitrate dehydrogenase: D1092_03285.

Proline biosynthesis, glutamate => proline (module M00015, complete in this genome):
1. L-Glutamate => L-Glutamyl 5-phosphate. ATP + L-Glutamate <=> ADP + L-Glutamyl 5-phosphate (R00239, EC 2.7.2.11). Catalysed by glutamate 5-kinase: D1092_00255.
2. L-Glutamyl 5-phosphate => L-Glutamate 5-semialdehyde. L-Glutamate 5-semialdehyde + Orthophosphate + NADP+ <=> L-Glutamyl 5-phosphate + NADPH + H+ (R03313, EC 1.2.1.41). Catalysed by glutamate-5-semialdehyde dehydrogenase: D1092_00260.
3. L-Glutamate 5-semialdehyde => (S)-1-Pyrroline-5-carboxylate. L-Glutamate 5-semialdehyde <=> (S)-1-Pyrroline-5-carboxylate + H2O (R03314). Non-enzymatic.
4. (S)-1-Pyrroline-5-carboxylate => L-Proline. L-Proline + NADP+ <=> (S)-1-Pyrroline-5-carboxylate + NADPH + H+ (R01251, EC 1.5.1.2). Catalysed by pyrroline-5-carboxylate reductase: D1092_06530.

Arginine biosynthesis, ornithine => arginine (module M00844, complete in this genome):
1. Carbamoyl phosphate + L-Ornithine => L-Citrulline. Carbamoyl phosphate + L-Ornithine <=> Orthophosphate + L-Citrulline (R01398, EC 2.1.3.3). Catalysed by ornithine carbamoyltransferase: argF (D1092_09190).
2. L-Citrulline + L-Aspartate => N-(L-Arginino)succinate. ATP + L-Citrulline + L-Aspartate <=> AMP + Diphosphate + N-(L-Arginino)succinate (R01954, EC 6.3.4.5). Catalysed by argininosuccinate synthase: D1092_08795.
3. N-(L-Arginino)succinate => L-Arginine + Fumarate. N-(L-Arginino)succinate <=> Fumarate + L-Arginine (R01086, EC 4.3.2.1). Catalysed by argininosuccinate lyase: argH (D1092_08435).

Valine/isoleucine biosynthesis, pyruvate => valine / 2-oxobutanoate => isoleucine (module M00019, partly present):
1. Pyruvate => (S)-2-Acetolactate. (S)-2-Acetolactate + CO2 <=> 2 Pyruvate (R00226, EC 2.2.1.6). Catalysed by acetolactate synthase I/II/III large subunit: D1092_05485.
2. (S)-2-Acetolactate <=> 3-Hydroxy-3-methyl-2-oxobutanoic acid (R05071, EC 1.1.1.86). Catalysed by ketol-acid reductoisomerase: ilvC (D1092_05455).
3. 3-Hydroxy-3-methyl-2-oxobutanoic acid => (R)-2,3-Dihydroxy-3-methylbutanoate. (R)-2,3-Dihydroxy-3-methylbutanoate + NADP+ <=> 3-Hydroxy-3-methyl-2-oxobutanoic acid + NADPH + H+ (R04440, EC 1.1.1.86). Catalysed by ketol-acid reductoisomerase: ilvC.
- Alternative to steps 2-3: (S)-2-Acetolactate => (R)-2,3-Dihydroxy-3-methylbutanoate. (R)-2,3-Dihydroxy-3-methylbutanoate + NADP+ <=> (S)-2-Acetolactate + NADPH + H+ (R04439, EC 1.1.1.86). Catalysed by ketol-acid reductoisomerase: ilvC.
4. (R)-2,3-Dihydroxy-3-methylbutanoate => 3-Methyl-2-oxobutanoic acid. (R)-2,3-Dihydroxy-3-methylbutanoate <=> 3-Methyl-2-oxobutanoic acid + H2O (R04441, EC 4.2.1.9). Catalysed by dihydroxy-acid dehydratase: ilvD (D1092_09145).
5. 3-Methyl-2-oxobutanoic acid <=> L-Valine. L-Valine + 2-Oxoglutarate <=> 3-Methyl-2-oxobutanoic acid + L-Glutamate (R01214, EC 2.6.1.42). Catalysed by branched-chain amino acid aminotransferase: D1092_03305.
6. New starting compound: 2-Oxobutanoate => (S)-2-Aceto-2-hydroxybutanoate. Pyruvate + 2-Oxobutanoate <=> (S)-2-Aceto-2-hydroxybutanoate + CO2 (R08648, EC 2.2.1.6). Catalysed by acetolactate synthase I/II/III large subunit: D1092_05485.
7. (S)-2-Aceto-2-hydroxybutanoate <=> (R)-3-Hydroxy-3-methyl-2-oxopentanoate (R05069, EC 1.1.1.86). Catalysed by ketol-acid reductoisomerase: ilvC.
8. (R)-3-Hydroxy-3-methyl-2-oxopentanoate => (R)-2,3-Dihydroxy-3-methylpentanoate. (R)-2,3-Dihydroxy-3-methylpentanoate + NADP+ <=> (R)-3-Hydroxy-3-methyl-2-oxopentanoate + NADPH + H+ (R05068, EC 1.1.1.86). Catalysed by ketol-acid reductoisomerase: ilvC.
9. (R)-2,3-Dihydroxy-3-methylpentanoate => (S)-3-Methyl-2-oxopentanoic acid. (R)-2,3-Dihydroxy-3-methylpentanoate <=> (S)-3-Methyl-2-oxopentanoic acid + H2O (R05070, EC 4.2.1.9). Catalysed by dihydroxy-acid dehydratase: ilvD.
10. (S)-3-Methyl-2-oxopentanoic acid <=> L-Isoleucine. L-Isoleucine + 2-Oxoglutarate <=> (S)-3-Methyl-2-oxopentanoic acid + L-Glutamate (R02199, EC 2.6.1.42). Catalysed by branched-chain amino acid aminotransferase: D1092_03305.

Phenylalanine biosynthesis, chorismate => phenylpyruvate => phenylalanine (module M00024, partly present):
1. Chorismate <=> Prephenate (R01715, EC 5.4.99.5). Catalysed by chorismate mutase: D1092_08355.
2. Prephenate => Phenylpyruvate. Prephenate <=> Phenylpyruvate + H2O + CO2 (R01373, EC 4.2.1.51). Catalysed by prephenate dehydratase: D1092_00635.
3. Phenylpyruvate => L-Phenylalanine. L-Phenylalanine + 2-Oxoglutarate <=> Phenylpyruvate + L-Glutamate (R00694, EC 2.6.1.1). Catalysed by aspartate aminotransferase: D1092_01850.

Serine biosynthesis, glycerate-3P => serine (module M00020, partly present):
1. 3-Phospho-D-glycerate <=> 3-Phosphonooxypyruvate. 3-Phospho-D-glycerate + NAD+ <=> 3-Phosphonooxypyruvate + NADH + H+ (R01513, EC 1.1.1.95). Catalysed by D-3-phosphoglycerate dehydrogenase / 2-oxoglutarate reductase: D1092_05470.
2. 3-Phosphonooxypyruvate <=> O-Phospho-L-serine. O-Phospho-L-serine + 2-Oxoglutarate <=> 3-Phosphonooxypyruvate + L-Glutamate (R04173, EC 2.6.1.52). Catalysed by phosphoserine aminotransferase: D1092_00890.
3. O-Phospho-L-serine => L-Serine. Reaction R00582. No gene is listed for this step.

Further reactions:
- L-Threonine => 2-Oxobutanoate. L-Threonine <=> 2-Oxobutanoate + Ammonia (R00996, EC 4.3.1.19). Catalysed by threonine dehydratase: ilvA (D1092_05365).
- L-Methionine => S-Adenosyl-L-methionine. Orthophosphate + Diphosphate + S-Adenosyl-L-methionine <=> ATP + L-Methionine + H2O (R00177, EC 2.5.1.6). Catalysed by S-adenosylmethionine synthetase: D1092_00560.
- D-Fructose 1,6-bisphosphate <=> D-Glyceraldehyde 3-phosphate. D-Fructose 1,6-bisphosphate <=> Glycerone phosphate + D-Glyceraldehyde 3-phosphate (R01068, EC 4.1.2.13). Catalysed by fructose-bisphosphate aldolase, class I: D1092_07745.
- Prephenate => 3-(4-Hydroxyphenyl)pyruvate. Prephenate + NAD+ <=> 3-(4-Hydroxyphenyl)pyruvate + CO2 + NADH + H+ (R01728, EC 1.3.1.12). Catalysed by cyclohexadieny/prephenate dehydrogenase: D1092_08455.
- 3-(4-Hydroxyphenyl)pyruvate => L-Tyrosine. L-Tyrosine + 2-Oxoglutarate <=> 3-(4-Hydroxyphenyl)pyruvate + L-Glutamate (R00734, EC 2.6.1.1). Catalysed by aspartate aminotransferase: D1092_01850.
- L-Arogenate => L-Tyrosine. L-Arogenate + NAD+ <=> L-Tyrosine + CO2 + NADH + H+ (R00732, EC 1.3.1.43). Catalysed by cyclohexadieny/prephenate dehydrogenase: D1092_08455.
- L-Arogenate => L-Phenylalanine. L-Arogenate <=> L-Phenylalanine + H2O + CO2 (R00691, EC 4.2.1.51). Catalysed by prephenate dehydratase: D1092_00635.
- D-Ribose 5-phosphate => 5-Phospho-alpha-D-ribose 1-diphosphate. ATP + D-Ribose 5-phosphate <=> AMP + 5-Phospho-alpha-D-ribose 1-diphosphate (R01049, EC 2.7.6.1). Catalysed by ribose-phosphate pyrophosphokinase: D1092_01765.
- L-Aspartate <=> Oxaloacetate. L-Aspartate + 2-Oxoglutarate <=> Oxaloacetate + L-Glutamate (R00355, EC 2.6.1.1). Catalysed by aspartate aminotransferase: D1092_01850.
- L-Glutamate => L-Glutamine. ATP + L-Glutamate + Ammonia <=> ADP + Orthophosphate + L-Glutamine (R00253, EC 6.3.1.2). Catalysed by glutamine synthetase: D1092_01050, glnA (D1092_03230).
- Glycine <=> L-Serine. 5,10-Methylenetetrahydrofolate + Glycine + H2O <=> Tetrahydrofolate + L-Serine (R00945, EC 2.1.2.1). Catalysed by glycine hydroxymethyltransferase: D1092_04860.
- L-Serine => Pyruvate. L-Serine <=> Pyruvate + Ammonia (R00220, EC 4.3.1.17, 4.3.1.19). Catalysed by L-serine dehydratase: D1092_02865; threonine dehydratase: ilvA.
- (S)-1-Pyrroline-5-carboxylate => L-Proline. L-Proline + NAD+ <=> (S)-1-Pyrroline-5-carboxylate + NADH + H+ (R01248, EC 1.5.1.2). Catalysed by pyrroline-5-carboxylate reductase: D1092_06530.
- L-Leucine <=> 4-Methyl-2-oxopentanoate. L-Leucine + 2-Oxoglutarate <=> 4-Methyl-2-oxopentanoate + L-Glutamate (R01090, EC 2.6.1.42). Catalysed by branched-chain amino acid aminotransferase: D1092_03305.

Modules complete in this genome:
- Shikimate pathway, phosphoenolpyruvate + erythrose-4P => chorismate (M00022)
- Ornithine biosynthesis, glutamate => ornithine (M00028)
- Citrate cycle, first carbon oxidation, oxaloacetate => 2-oxoglutarate (M00010)
- Glycolysis, core module involving three-carbon compounds (M00002)
- PRPP biosynthesis, ribose-5P => PRPP (M00005)
- Pentose phosphate pathway, non-oxidative phase, fructose-6P => ribose-5P (M00007)
- Proline biosynthesis, glutamate => proline (M00015)
- Lysine biosynthesis, succinyl-DAP pathway, aspartate => lysine (M00016)
- Threonine biosynthesis, aspartate => homoserine => threonine (M00018)
- Arginine biosynthesis, ornithine => arginine (M00844)
